Automatically generated model for Zebrafish-Brain-wt - Zebrafish-Brain-wt (SimonLammmm/ad-pd-retinoid): Glyoxylate and dicarboxylate metabolism
Organism: an organism or community that the file does not name
3 reactions.
The model file names no subsystems; reactions are grouped by the subsystem or pathway that their identifiers have in BiGG, VMH, KEGG or MetaCyc, so a group may be only a fragment of its pathway.

1. glycine synthase; [mitochondria], EC 1.4.4.2, 1.8.1.4, 2.1.2.10
   NAD+ + Glycine + 5,6,7,8-Tetrahydrofolate <=> NADH + CO2 + Ammonia + H+ + 5,10-Methylenetetrahydrofolate  (mitochondrial matrix)

2. glycolate:NADP+ oxidoreductase [peroxisome]
   NADPH + Glyoxylate + H+ => NADP+ + Glycolate  (peroxisomal matrix)

3. Glycolate:oxygen 2-oxidoreductase [peroxisome], EC 1.1.3.15
   O2 + Glycolate => Hydrogen peroxide + Glyoxylate  (peroxisomal matrix)